# Taurine and hypotaurine metabolism - Listeria monocytogenes Finland 1998
KEGG pathway lms00430
Organism: Listeria monocytogenes Finland 1998 (Prokaryotes > Bacteria > Bacilli > Listeria)
The steps and any description are KEGG's general ones. This genome's genes are matched to them by orthology.
Class: Metabolism > Metabolism of other amino acids

## Phosphate acetyltransferase-acetate kinase pathway, acetyl-CoA => acetate (module M00579, complete in this genome)
1. Acetyl-CoA <=> Acetyl phosphate. Acetyl-CoA + Orthophosphate <=> CoA + Acetyl phosphate (R00230, EC 2.3.1.8). Catalysed by phosphate acetyltransferase: LMLG_0324.
2. Acetyl phosphate <=> Acetate. ATP + Acetate <=> ADP + Acetyl phosphate (R00315, EC 2.7.2.1). Catalysed by acetate kinase: LMLG_1096, LMLG_1745.

## Further reactions
  L-Cysteate => Taurine. L-Cysteate <=> Taurine + CO2 (R01682, EC 4.1.1.15). Catalysed by glutamate decarboxylase: LMLG_0963, LMLG_1978, LMLG_2138.
  L-Alanine <=> Pyruvate. L-Alanine + NAD+ + H2O <=> Pyruvate + Ammonia + NADH + H+ (R00396, EC 1.4.1.1). Catalysed by alanine dehydrogenase: LMLG_2984.
  3-Sulfino-L-alanine => Hypotaurine. 3-Sulfino-L-alanine <=> Hypotaurine + CO2 (R02466, EC 4.1.1.15). Catalysed by glutamate decarboxylase: LMLG_0963, LMLG_1978, LMLG_2138.

## Modules complete in this genome
  Phosphate acetyltransferase-acetate kinase pathway, acetyl-CoA => acetate (M00579)
